One subsystem of AGORA2 Klebsiella pneumoniae subsp pneumoniae ST258 K28BO, a genome-scale metabolic model of Klebsiella pneumoniae subsp pneumoniae ST258 K28BO, version 2.01: 18 reactions and 9 genes.
Reactions are grouped by the subsystem they have in other AGORA2 strains.

1. Hydrolysis of L-alanyl-L-aspartate, EC 3.4.11.23
   L-alanyl-L-aspartate + H2O <-> L-alanine + L-aspartate  (cytoplasm)
   Genes: WP_002904806.1 or BN427_RS25420 or BN427_RS01760 or BN427_RS24920 or BN427_RS14150 or BN427_RS06265 or BN427_RS22325 or BN427_RS11165 or WP_002913953.1 or BN427_RS22325

2. Hydrolysis of L-alanyl-L-glutamine, EC 3.4.11.23
   L-alanyl-L-glutamine + H2O <-> L-alanine + L-glutamine  (cytoplasm)
   Genes: BN427_RS01760 or WP_002904806.1 or BN427_RS25420 or BN427_RS24920 or BN427_RS14150 or BN427_RS06265 or BN427_RS22325 or BN427_RS11165 or WP_002913953.1 or BN427_RS22325

3. Hydrolysis of L-alanyl-L-glutamate, EC 3.4.11.23
   L-alanyl-L-glutamate + H2O <-> L-alanine + L-glutamate  (cytoplasm)
   Genes: WP_002904806.1 or BN427_RS25420 or BN427_RS01760 or BN427_RS24920 or BN427_RS14150 or BN427_RS06265 or BN427_RS22325 or WP_002913953.1 or BN427_RS11165 or BN427_RS22325

4. Hydrolysis of L-alanylglycine, EC 3.4.11.23
   L-alanylglycine + H2O <-> L-alanine + Glycine  (cytoplasm)
   Genes: BN427_RS01760 or BN427_RS25420 or WP_002904806.1 or BN427_RS24920 or BN427_RS14150 or BN427_RS06265 or BN427_RS22325 or WP_002913953.1 or BN427_RS11165 or BN427_RS22325

5. Hydrolysis of L-alanyl-L-histidine, EC 3.4.11.23
   L-alanyl-L-histidine + H2O <-> L-alanine + L-histidine  (cytoplasm)
   Genes: BN427_RS01760 or BN427_RS25420 or WP_002904806.1 or BN427_RS24920 or BN427_RS14150 or BN427_RS06265 or BN427_RS22325 or WP_002913953.1 or BN427_RS11165 or BN427_RS22325

6. Hydrolysis of L-alanyl-L-leucine, EC 3.4.11.23
   L-alanyl-L-leucine + H2O <-> L-alanine + L-leucine  (cytoplasm)
   Genes: BN427_RS01760 or WP_002904806.1 or BN427_RS25420 or BN427_RS24920 or BN427_RS14150 or BN427_RS06265 or BN427_RS22325 or WP_002913953.1 or BN427_RS11165 or BN427_RS22325

7. Hydrolysis of L-alanyl-L-threonine, EC 3.4.11.23
   L-alanyl-L-threonine + H2O <-> L-alanine + L-threonine  (cytoplasm)
   Genes: BN427_RS01760 or WP_002904806.1 or BN427_RS25420 or BN427_RS24920 or BN427_RS14150 or BN427_RS06265 or BN427_RS22325 or WP_002913953.1 or BN427_RS11165 or BN427_RS22325

8. Hydrolysis of L-methionyl-L-alanine, EC 3.4.11.23
   H2O + L-methionyl-L-alanine <-> L-alanine + L-methionine  (cytoplasm)
   Genes: BN427_RS01760 or BN427_RS25420 or WP_002904806.1 or BN427_RS24920 or BN427_RS14150 or BN427_RS06265 or BN427_RS22325 or WP_002913953.1 or BN427_RS11165 or BN427_RS22325

9. Hydrolysis of Glycyl-L-methionine, EC 3.4.11.23
   Glycyl-L-methionine + H2O <-> Glycine + L-methionine  (cytoplasm)
   Genes: BN427_RS25420 or WP_002904806.1 or BN427_RS01760 or BN427_RS24920 or BN427_RS14150 or BN427_RS06265 or BN427_RS22325 or WP_002913953.1 or BN427_RS11165 or BN427_RS22325

10. Hydrolysis of Glycyl-L-asparagine, EC 3.4.11.23
   Glycyl-L-asparagine + H2O <-> L-asparagine + Glycine  (cytoplasm)
   Genes: BN427_RS01760 or WP_002904806.1 or BN427_RS25420 or BN427_RS24920 or BN427_RS14150 or BN427_RS06265 or BN427_RS22325 or WP_002913953.1 or BN427_RS11165 or BN427_RS22325

11. Hydrolysis of Glycyl-L-aspartate, EC 3.4.11.23
   Glycyl-L-aspartate + H2O <-> L-aspartate + Glycine  (cytoplasm)
   Genes: BN427_RS01760 or WP_002904806.1 or BN427_RS25420 or BN427_RS24920 or BN427_RS14150 or BN427_RS06265 or BN427_RS22325 or WP_002913953.1 or BN427_RS11165 or BN427_RS22325

12. Hydrolysis of Glycyl-L-glutamine, EC 3.4.11.23
   Glycyl-L-glutamine + H2O <-> L-glutamine + Glycine  (cytoplasm)
   Genes: BN427_RS01760 or WP_002904806.1 or BN427_RS25420 or BN427_RS24920 or BN427_RS14150 or BN427_RS06265 or BN427_RS22325 or BN427_RS11165 or WP_002913953.1 or BN427_RS22325

13. Hydrolysis of Glycyl-L-glutamate, EC 3.4.11.23
   Glycyl-L-glutamate + H2O <-> L-glutamate + Glycine  (cytoplasm)
   Genes: WP_002904806.1 or BN427_RS25420 or BN427_RS01760 or BN427_RS24920 or BN427_RS14150 or BN427_RS06265 or BN427_RS22325 or BN427_RS11165 or WP_002913953.1 or BN427_RS22325

14. Hydrolysis of Glycylleucine, EC 3.4.11.2
   Glycylleucine + H2O <-> Glycine + L-leucine  (cytoplasm)
   Genes: BN427_RS01760 or WP_002904806.1 or BN427_RS25420 or BN427_RS24920 or BN427_RS14150 or BN427_RS06265 or BN427_RS22325 or BN427_RS11165 or WP_002913953.1 or BN427_RS22325

15. Hydrolysis of Glycylphenylalanine, EC 3.4.11.2
   Glycylphenylalanine + H2O <-> Glycine + L-phenylalanine  (cytoplasm)
   Genes: BN427_RS25420 or WP_002904806.1 or BN427_RS01760 or BN427_RS24920 or BN427_RS14150 or BN427_RS06265 or BN427_RS22325 or WP_002913953.1 or BN427_RS11165 or BN427_RS22325

16. Hydrolysis of Prolylglycine, EC 3.4.13.18
   Glycylproline + H2O <-> Glycine + L-proline  (cytoplasm)
   Genes: BN427_RS01760 or WP_002904806.1 or BN427_RS25420 or BN427_RS24920 or BN427_RS14150 or BN427_RS06265 or BN427_RS22325 or BN427_RS11165 or WP_002913953.1 or BN427_RS22325

17. Hydrolysis of Glycyl-L-tyrosine, EC 3.4.11.23
   Glycyl-L-tyrosine + H2O <-> Glycine + L-tyrosine  (cytoplasm)
   Genes: WP_002904806.1 or BN427_RS25420 or BN427_RS01760 or BN427_RS24920 or BN427_RS14150 or BN427_RS06265 or BN427_RS22325 or BN427_RS11165 or WP_002913953.1 or BN427_RS22325

18. Gly-Cys aminopeptidase
   Gly-Cys + H2O -> L-cysteine + Glycine  (cytoplasm)
   Genes: WP_002904806.1 or BN427_RS25420 or BN427_RS01760 or BN427_RS24920 or BN427_RS14150 or BN427_RS06265 or BN427_RS22325 or BN427_RS11165 or WP_002913953.1 or BN427_RS22325

Genes: WP_002904806.1, BN427_RS25420, BN427_RS01760, BN427_RS24920, BN427_RS14150, BN427_RS06265, BN427_RS22325, BN427_RS11165, WP_002913953.1

Subsystem: Peptide metabolism